Terpenoid backbone biosynthesis in Caldicellulosiruptor bescii (strain ATCC BAA-1888 / DSM 6725 / Z-1320)
Subsystem of Path2Models BMID000000140995, a genome-scale metabolic model of Caldicellulosiruptor bescii (strain ATCC BAA-1888 / DSM 6725 / Z-1320). It holds 15 reactions and 17 genes.
The model assigns no subsystems; reactions are grouped by the KEGG pathway of their KEGG reaction, so a group may be only a fragment of its pathway. Arrows are two-way because the pipeline did not curate directions.

1. 1-Deoxy-D-xylulose-5-phosphate pyruvate-lyase (carboxylating) (MNXR1819_i), EC 2.2.1.7
   H(+) + pyruvate + D-glyceraldehyde 3-phosphate <=> CO(2) + 1-deoxy-D-xylulose 5-phosphate(2-)  (intracellular)
   Genes: dxs or MetaCyc_GH8H_1307_MONOMER

2. 1-Deoxy-D-xylulose-5-phosphate isomeroreductase (MNXR1818_i), EC 1.1.1.267
   H(+) + NADPH + 1-deoxy-D-xylulose 5-phosphate(2-) <=> 2-C-methyl-D-erythritol 4-phosphate(2-) + NADP(+)  (intracellular)
   Genes: ATHE_RS09100 or MetaCyc_GH8H_1849_MONOMER

3. CTP: 2-C-Methyl-D-erythritol 4-phosphate cytidylyltransferase (MNXR3483_i), EC 2.7.7.60
   H(+) + diphosphate(3-) + 4-CDP-2-C-methyl-D-erythritol(2-) <=> H(+) + 2-C-methyl-D-erythritol 4-phosphate(2-) + CTP(3-)  (intracellular)
   Genes: ispD or MetaCyc_GH8H_1548_MONOMER

4. dimethyallyl diphosphate:NADP+ oxidoreductase (MNXR57608_i), EC 1.17.1.2
   Dimethylallyl diphosphate + H2O + NADP(+) <=> H(+) + NADPH + 1-hydroxy-2-methyl-2-(E)-butenyl 4-diphosphate  (intracellular)
   Genes: ispH or MetaCyc_GH8H_1346_MONOMER

5. (E)-4-hydroxy-3-methylbut-2-en-1-yl-diphosphate:oxidized ferredoxin oxidoreductase (hydrating) (MNXR57061_i), EC 1.17.7.1
   H(+) + 2-C-methyl-D-erythritol 2,4-cyclic diphosphate(2-) + 2 reduced ferredoxin <=> 2 oxidized ferredoxin + H2O + 1-hydroxy-2-methyl-2-(E)-butenyl 4-diphosphate  (intracellular)
   Genes: ispG or MetaCyc_GH8H_1847_MONOMER

6. R08210 (MNXR55241_i), EC 1.17.1.2
   Dimethylallyl diphosphate + H2O + NAD(+) <=> H(+) + NADH(2-) + 1-hydroxy-2-methyl-2-(E)-butenyl 4-diphosphate  (intracellular)
   Genes: ispH

7. isopentenyl-diphosphate:NAD(P)+ oxidoreductase (MNXR57060_i), EC 1.17.1.2
   H2O + NADP(+) + Isopentenyl diphosphate <=> H(+) + NADPH + 1-hydroxy-2-methyl-2-(E)-butenyl 4-diphosphate  (intracellular)
   Genes: ispH or MetaCyc_GH8H_1346_MONOMER

8. isopentenyl-diphosphate:NAD+ oxidoreductase (MNXR55660_i), EC 1.17.1.2
   H2O + NAD(+) + Isopentenyl diphosphate <=> H(+) + NADH(2-) + 1-hydroxy-2-methyl-2-(E)-butenyl 4-diphosphate  (intracellular)
   Genes: ispH

9. ATP:4-(Cytidine 5'-diphospho)-2-C-methyl-D-erythritol 2-phosphotransferase (MNXR1102_i), EC 2.7.1.148
   H(+) + 4-CDP-2-C-methyl-D-erythritol 2-phosphate + ADP <=> 4-CDP-2-C-methyl-D-erythritol(2-) + ATP  (intracellular)
   Genes: ispE or MetaCyc_GH8H_1566_MONOMER

10. 2-Phospho-4-(cytidine 5'-diphospho)-2-C-methyl-D-erythritol CMP-lyase (cyclizing) (MNXR3474_i), EC 4.6.1.12
   4-CDP-2-C-methyl-D-erythritol 2-phosphate <=> 2-C-methyl-D-erythritol 2,4-cyclic diphosphate(2-) + CMP  (intracellular)
   Genes: ispF or MetaCyc_GH8H_1156_MONOMER

11. Isopentenyl-diphosphate delta3-delta2-isomerase (MNXR55657_i), EC 5.3.3.2
   Dimethylallyl diphosphate <=> Isopentenyl diphosphate  (intracellular)

12. GPPSYN-RXN (MNXR55238_i), EC 2.5.1.1, 2.5.1.10, 2.5.1.29
   Dimethylallyl diphosphate + Isopentenyl diphosphate <=> Geranyl diphosphate + diphosphate(3-)  (intracellular)
   Genes: ATHE_RS05025

13. Geranyl-diphosphate:isopentenyl-diphosphate geranyltrans-transferase (MNXR55607_i), EC 2.5.1.1, 2.5.1.10, 2.5.1.29
   Geranyl diphosphate + Isopentenyl diphosphate <=> diphosphate(3-) + Farnesyl diphosphate  (intracellular)
   Genes: ATHE_RS05025

14. (2E,6E)-farnesyl-diphosphate:isopentenyl-diphosphate cistransferase (adding 8 isopentenyl units) (MNXR55990_i), EC 2.5.1.31
   Farnesyl diphosphate + 8 Isopentenyl diphosphate <=> 8 diphosphate(3-) + Undecaprenyl diphosphate  (intracellular)
   Genes: ATHE_RS09110 or MetaCyc_GH8H_1851_MONOMER

15. trans,trans-Farnesyl-diphosphate:isopentenyl-diphosphate farnesyltranstransferase (MNXR55435_i), EC 2.5.1.29
   Farnesyl diphosphate + Isopentenyl diphosphate <=> diphosphate(3-) + Geranylgeranyl diphosphate  (intracellular)
   Genes: ATHE_RS05025

Genes: dxs, MetaCyc_GH8H_1307_MONOMER, ATHE_RS09100, MetaCyc_GH8H_1849_MONOMER, ispD, MetaCyc_GH8H_1548_MONOMER, ispE, MetaCyc_GH8H_1566_MONOMER, ispF, MetaCyc_GH8H_1156_MONOMER, ispG, MetaCyc_GH8H_1847_MONOMER, ispH, MetaCyc_GH8H_1346_MONOMER, ATHE_RS05025, ATHE_RS09110, MetaCyc_GH8H_1851_MONOMER